A KEGG organism pathway
Organism: Brevibacillus sp. NSP2.1 (Prokaryotes > Bacteria > Bacilli > Brevibacillus)
Derived from the reference map by orthology, which does not show that the pathway is active here.
Only part of this genome's gene assignments is listed here.

Reactions
  Pyruvate + Thiamin diphosphate => 2-(alpha-Hydroxyethyl)thiamine diphosphate. Pyruvate + Thiamin diphosphate <=> 2-(alpha-Hydroxyethyl)thiamine diphosphate + CO2 (R00014, EC 1.2.4.1). Catalysed by pyruvate dehydrogenase E1 component subunit alpha: pdhA (M655_012320), pdhA (M655_013340).
  2-(alpha-Hydroxyethyl)thiamine diphosphate + Enzyme N6-(lipoyl)lysine <=> [Dihydrolipoyllysine-residue acetyltransferase] S-acetyldihydrolipoyllysine + Thiamin diphosphate (R03270, EC 1.2.4.1). Catalysed by pyruvate dehydrogenase E1 component subunit alpha: pdhA.
  Enzyme N6-(dihydrolipoyl)lysine <=> Enzyme N6-(lipoyl)lysine. Enzyme N6-(dihydrolipoyl)lysine + NAD+ <=> Enzyme N6-(lipoyl)lysine + NADH + H+ (R07618, EC 1.8.1.4). Catalysed by dihydrolipoyl dehydrogenase: lpdA (M655_001125), lpdA (M655_001755), lpdA (M655_012335), lpdA (M655_013355), lpdA (M655_015855).
  Oxaloacetate <=> (S)-Malate. (S)-Malate + NAD+ <=> Oxaloacetate + NADH + H+ (R00342, EC 1.1.1.37). Catalysed by malate dehydrogenase: mdh (M655_002040), mdh (M655_020625), mdh (M655_023710).
  Phosphoenolpyruvate => Pyruvate. ATP + Pyruvate <=> ADP + Phosphoenolpyruvate (R00200, EC 2.7.1.40). Catalysed by pyruvate kinase: pyk (M655_020715).
  Acetyl-CoA => Acetoacetyl-CoA. 2 Acetyl-CoA <=> CoA + Acetoacetyl-CoA (R00238, EC 2.3.1.9). Catalysed by acetyl-CoA C-acetyltransferase: M655_002645, M655_016640, M655_019190.
  Acetyl-CoA => (S)-Malate. (S)-Malate + CoA <=> Acetyl-CoA + H2O + Glyoxylate (R00472, EC 2.3.3.9). Catalysed by malate synthase: aceB (M655_000520).
  Pyruvate => Oxaloacetate. ATP + Pyruvate + HCO3- <=> ADP + Orthophosphate + Oxaloacetate (R00344, EC 6.4.1.1). Catalysed by pyruvate carboxylase: pyc (M655_008595).
  (R)-Lactate => Pyruvate. (R)-Lactate + 2 Ferricytochrome c <=> Pyruvate + 2 Ferrocytochrome c + 2 H+ (R00197, EC 1.1.2.4). Catalysed by D-lactate dehydrogenase (cytochrome): M655_001880.
  Oxaloacetate <=> Phosphoenolpyruvate. ATP + Oxaloacetate <=> ADP + Phosphoenolpyruvate + CO2 (R00341, EC 4.1.1.49). Catalysed by phosphoenolpyruvate carboxykinase (ATP): pckA (M655_005225).
  Phosphoenolpyruvate => Pyruvate. Nucleoside triphosphate + Pyruvate <=> NDP + Phosphoenolpyruvate (R02320, EC 2.7.1.40). Catalysed by pyruvate kinase: pyk.
  (S)-Malate <=> Fumarate. (S)-Malate <=> Fumarate + H2O (R01082, EC 4.2.1.2). Catalysed by fumarate hydratase, class II: fumC (M655_001600).
  Acetaldehyde <=> Acetate. Acetaldehyde + NAD+ + H2O <=> Acetate + NADH + H+ (R00710, EC 1.2.1.3). Catalysed by aldehyde dehydrogenase (NAD+): M655_023640.
  Acetaldehyde <=> Acetate. Acetaldehyde + NADP+ + H2O <=> Acetate + NADPH + H+ (R00711, EC 1.2.1.-). Catalysed by aldehyde dehydrogenase: M655_001725.
  Ethanol <=> Acetaldehyde. Ethanol + NAD+ <=> Acetaldehyde + NADH + H+ (R00754, EC 1.1.1.1). Catalysed by alcohol dehydrogenase, propanol-preferring: adhP (M655_006180).
  (R)-S-Lactoylglutathione => (R)-Lactate. (R)-S-Lactoylglutathione + H2O <=> Glutathione + (R)-Lactate (R01736, EC 3.1.2.6). Catalysed by hydroxyacylglutathione hydrolase: M655_010155.
  Methylglyoxal <=> (S)-Lactaldehyde. (S)-Lactaldehyde + NADP+ <=> Methylglyoxal + NADPH + H+ (R02260, EC 1.1.1.283). Catalysed by methylglyoxal/glyoxal reductase: M655_007920.

The pathway described above: Pyruvate metabolism - Brevibacillus sp. NSP2.1
KEGG pathway brep00620
Class: Metabolism > Carbohydrate metabolism
